Transport in Alistipes senegalensis JC50
Subsystem of . (ModelSEED/MicrobiomeNotebooks), a genome-scale metabolic model of Alistipes senegalensis JC50. It holds 81 reactions and 78 genes.
The model file names no subsystems; reactions are grouped by the subsystem or pathway that their identifiers have in BiGG, VMH, KEGG or MetaCyc, so a group may be only a fragment of its pathway.

1. ADNt2r
   H+ [extracellular] + Adenosine [extracellular] <-> H+ [cytosol] + Adenosine [cytosol]
   Genes: DBJPFP_10745

2. nitrite transport in via proton symport, reversible
   H+ [extracellular] + Nitrite [extracellular] <-> H+ [cytosol] + Nitrite [cytosol]
   Genes: DBJPFP_00505 or DBJPFP_13395

3. Urea transport via facilitate diffusion
   Urea [extracellular] <-> Urea [cytosol]
   Genes: DBJPFP_09115

4. Lead (Pb+2) ABC transporter
   H2O [cytosol] + ATP [cytosol] + Pb [cytosol] -> ADP [cytosol] + Phosphate [cytosol] + H+ [cytosol] + Pb [extracellular]
   Genes: DBJPFP_12735 or DBJPFP_13695 or DBJPFP_14420

5. phosphate ABC transporter permease protein
   PPi [cytosol] + H+ [cytosol] -> PPi [extracellular] + H+ [extracellular]
   Genes: DBJPFP_01635 or DBJPFP_07785 or DBJPFP_08450

6. Cadmium-translocating P-type ATPase, EC 3.6.3.3, 3.6.3.46, 3.A.3.-.-
   H2O [cytosol] + ATP [cytosol] + Cd2+ [cytosol] -> ADP [cytosol] + Phosphate [cytosol] + H+ [cytosol] + Cd2+ [extracellular]
   Genes: DBJPFP_12735 or DBJPFP_13695 or DBJPFP_14420

7. cadminum transport out via antiport
   H+ [extracellular] + K+ [extracellular] + Cd2+ [cytosol] <-> H+ [cytosol] + K+ [cytosol] + Cd2+ [extracellular]
   Genes: DBJPFP_07620

8. INSt2r
   H+ [extracellular] + Inosine [extracellular] <-> H+ [cytosol] + Inosine [cytosol]
   Genes: DBJPFP_10745

9. Transport of cytidine, extracellular
   H+ [extracellular] + Cytidine [extracellular] <-> H+ [cytosol] + Cytidine [cytosol]
   Genes: DBJPFP_10745

10. calcium transport in/out via proton antiporter, EC 2.A.19.-.-
   Ca2+ [cytosol] + H+ [extracellular] <-> Ca2+ [extracellular] + H+ [cytosol]
   Genes: DBJPFP_02700

11. glycerol-3-phosphate transport in via proton symport
   H+ [extracellular] + Glycerol-3-phosphate [extracellular] <-> H+ [cytosol] + Glycerol-3-phosphate [cytosol]
   Genes: DBJPFP_01790 or DBJPFP_02600

12. Transport of thymidine, extracellular
   H+ [extracellular] + Thymidine [extracellular] <-> H+ [cytosol] + Thymidine [cytosol]
   Genes: DBJPFP_10745

13. L-arabinose transport via proton symport
   H+ [extracellular] + L-Arabinose [extracellular] <-> H+ [cytosol] + L-Arabinose [cytosol]
   Genes: DBJPFP_12360

14. chromate transport out via proton antiport, EC 2.A.51.-.-
   H+ [extracellular] + chromate [cytosol] <-> H+ [cytosol] + chromate [extracellular]
   Genes: DBJPFP_10715 or DBJPFP_10720

15. Ammonia transport via diffusion
   NH3 [extracellular] <-> NH3 [cytosol]
   Genes: DBJPFP_09825

16. potassium irreversible transport via proton symporter, EC 2.A.37.-.-
   H+ [extracellular] + K+ [extracellular] <-> H+ [cytosol] + K+ [cytosol]
   Genes: DBJPFP_15895 or DBJPFP_11235

17. phosphate-transporting ATPase, EC 3.6.3.27, 3.A.1.7.-, 7.3.2.1
   H2O [cytosol] + ATP [cytosol] + Phosphate [extracellular] -> ADP [cytosol] + 2 Phosphate [cytosol] + H+ [cytosol]
   Genes: DBJPFP_01830 or DBJPFP_02795 or DBJPFP_06990 or DBJPFP_08280 or DBJPFP_08785 or DBJPFP_09265 or DBJPFP_09470 or DBJPFP_09780 or DBJPFP_13670 or DBJPFP_14415

18. Transport of deoxyadenosine, extracellular
   H+ [extracellular] + Deoxyadenosine [extracellular] <-> H+ [cytosol] + Deoxyadenosine [cytosol]
   Genes: DBJPFP_10745 or DBJPFP_10745

19. Uridine permease
   H+ [extracellular] + Uridine [extracellular] <-> H+ [cytosol] + Uridine [cytosol]
   Genes: DBJPFP_10745

20. Hexadecanoate transport via proton symport
   H+ [extracellular] + Palmitate [extracellular] <-> H+ [cytosol] + Palmitate [cytosol]
   Genes: DBJPFP_03640

21. Transport of deoxycytidine, extracellular
   H+ [extracellular] + Deoxycytidine [extracellular] <-> H+ [cytosol] + Deoxycytidine [cytosol]
   Genes: DBJPFP_10745

22. D-xylose transport in via proton symport
   H+ [extracellular] + Xylose [extracellular] <-> H+ [cytosol] + Xylose [cytosol]
   Genes: DBJPFP_12360 or DBJPFP_11655

23. D-glucuronate transport via proton symport, reversible, EC 2.A.1.14.-
   H+ [extracellular] + Glucuronate [extracellular] <-> H+ [cytosol] + Glucuronate [cytosol]
   Genes: DBJPFP_13395

24. NADH dehydrogenase (ubiquinone-8 & 3.5 protons), EC 1.6.5.3
   NADH [cytosol] + 4.5 H+ [cytosol] + Ubiquinone-8 [cytosol] -> NAD [cytosol] + 3.5 H+ [extracellular] + Ubiquinol-8 [cytosol]
   Genes: DBJPFP_09325 and DBJPFP_09340 and DBJPFP_09360 and DBJPFP_09355 and DBJPFP_09350 and DBJPFP_09315 and DBJPFP_09345 and DBJPFP_09320 and DBJPFP_09335 and DBJPFP_09325 and DBJPFP_09330

25. D-galacturonate transport via proton symport, reversible, EC 2.A.1.14.-
   H+ [extracellular] + D-Galacturonate [extracellular] <-> H+ [cytosol] + D-Galacturonate [cytosol]
   Genes: DBJPFP_13395

26. D-galactose transport in via proton symport
   H+ [extracellular] + Galactose [extracellular] <-> H+ [cytosol] + Galactose [cytosol]
   Genes: DBJPFP_12360

27. Inorganic phosphate transporter, EC 2.A.20.-.-
   Phosphate [cytosol] + H+ [cytosol] -> Phosphate [extracellular] + H+ [extracellular]
   Genes: DBJPFP_01635 or DBJPFP_07785 or DBJPFP_08450

28. Proton sodium antiport
   H+ [cytosol] + Na+ [extracellular] <-> H+ [extracellular] + Na+ [cytosol]
   Genes: DBJPFP_04125 or DBJPFP_00980 or DBJPFP_03380 or DBJPFP_11650 or DBJPFP_04125 or DBJPFP_02700 or DBJPFP_00465

29. Tetradecanoate transport via proton symport
   H+ [extracellular] + Myristic acid [extracellular] <-> H+ [cytosol] + Myristic acid [cytosol]
   Genes: DBJPFP_03640

30. phosphonate-transporting ATPase, EC 3.6.3.28, 7.3.2.2
   H2O [cytosol] + ATP [cytosol] + Phosphonate [extracellular] -> ADP [cytosol] + Phosphate [cytosol] + H+ [cytosol] + Phosphonate [cytosol]
   Genes: DBJPFP_14655

31. Guanosine ion-coupled transport
   H+ [extracellular] + Guanosine [extracellular] <-> H+ [cytosol] + Guanosine [cytosol]
   Genes: DBJPFP_10745

32. nitrate transport in via proton symport
   H+ [extracellular] + Nitrate [extracellular] -> H+ [cytosol] + Nitrate [cytosol]
   Genes: DBJPFP_00505 or DBJPFP_13395

33. Nitrate reductase (Ubiquinol-8) (periplasm), EC 1.7.99.4
   H+ [extracellular] + Nitrate [cytosol] + Ubiquinol-8 [cytosol] -> H2O [cytosol] + Nitrite [cytosol] + Ubiquinone-8 [cytosol]
   Genes: DBJPFP_15775

34. magnesium transport in/out via permease (no H+), EC 1.A.35.-.-
   Mg [cytosol] <-> Mg [extracellular]
   Genes: DBJPFP_07320

35. sulfate transport in via proton symport, EC 2.A.53.-.-
   Sulfate [extracellular] + H+ [extracellular] <-> Sulfate [cytosol] + H+ [cytosol]
   Genes: DBJPFP_00915

36. Vitamin ABC transport
   H2O [cytosol] + ATP [cytosol] + Vitamin B12 [extracellular] -> ADP [cytosol] + Phosphate [cytosol] + H+ [cytosol] + Vitamin B12 [cytosol]
   Genes: DBJPFP_08785 and DBJPFP_08790 and DBJPFP_08795

37. Octadecanoate transport via proton symport
   H+ [extracellular] + ocdca [extracellular] <-> H+ [cytosol] + ocdca [cytosol]
   Genes: DBJPFP_03640

38. Potassium uptake, EC 1.A.1.-.-
   K+ [cytosol] -> K+ [extracellular]
   Genes: DBJPFP_00220

39. L-rhamnose transport via proton symport
   H+ [extracellular] + L-Rhamnose [extracellular] <-> H+ [cytosol] + L-Rhamnose [cytosol]
   Genes: DBJPFP_01540

40. adenine transport in via proton symport
   H+ [extracellular] + Adenine [extracellular] <-> H+ [cytosol] + Adenine [cytosol]
   Genes: DBJPFP_10745

41. Adenosylcobalamin transport via ABC system (periplasm), EC 3.6.3.33
   H2O [cytosol] + ATP [cytosol] + Calomide [extracellular] -> ADP [cytosol] + Phosphate [cytosol] + H+ [cytosol] + Calomide [cytosol]
   Genes: DBJPFP_08785 and DBJPFP_08790 and DBJPFP_08795

42. deoxyuridine transport in via proton symport (periplasm)
   H+ [extracellular] + Deoxyuridine [extracellular] <-> H+ [cytosol] + Deoxyuridine [cytosol]
   Genes: DBJPFP_10745

43. K(+)-importing ATPase, EC 3.6.3.10, 3.6.3.12, 7.2.2.d
   H2O [cytosol] + ATP [cytosol] + K+ [extracellular] -> ADP [cytosol] + Phosphate [cytosol] + H+ [cytosol] + K+ [cytosol]
   Genes: DBJPFP_14500 and DBJPFP_14505 and DBJPFP_14510

44. Cob(1)alamin transport via ABC system (periplasm), EC 3.6.3.33
   H2O [cytosol] + ATP [cytosol] + Cbl [extracellular] -> ADP [cytosol] + Phosphate [cytosol] + H+ [cytosol] + Cbl [cytosol]
   Genes: (DBJPFP_14465 or DBJPFP_15185) and DBJPFP_08785 and DBJPFP_08790 and DBJPFP_08795

45. deoxyinosine transport in via proton symport (periplasm)
   H+ [extracellular] + Deoxyinosine [extracellular] <-> H+ [cytosol] + Deoxyinosine [cytosol]
   Genes: DBJPFP_10745

46. deoxyguanosine transport in via proton symport (periplasm)
   H+ [extracellular] + Deoxyguanosine [extracellular] <-> H+ [cytosol] + Deoxyguanosine [cytosol]
   Genes: DBJPFP_10745

47. hydrogenase (ubiquinone-8: 2 protons) (periplasm), EC 1.18.99.1
   2 H+ [cytosol] + H2 [cytosol] + Ubiquinone-8 [cytosol] -> 2 H+ [extracellular] + Ubiquinol-8 [cytosol]
   Genes: DBJPFP_03390 or DBJPFP_11955

48. cobalt (Co+2) transport via diffusion (extracellular to periplasm)
   Co2+ [cytosol] <-> Co2+ [extracellular]
   Genes: DBJPFP_07320

49. chloride (Cl-1) transport via diffusion (extracellular to periplasm)
   Cl- [extracellular] <-> Cl- [cytosol]
   Genes: DBJPFP_02165

50. Mercury (Hg+2) ABC transporter (periplasm)
   H2O [cytosol] + ATP [cytosol] + Hg2+ [cytosol] -> ADP [cytosol] + Phosphate [cytosol] + H+ [cytosol] + Hg2+ [extracellular]
   Genes: DBJPFP_12735 or DBJPFP_13695 or DBJPFP_14420

51. rxa45615_c
   2 H+ [cytosol] + 3 Na+ [cytosol] + 2 Reducedferredoxin [cytosol] + Methanophenazine [cytosol] <-> 2 H+ [extracellular] + 3 Na+ [extracellular] + 2 Oxidizedferredoxin [cytosol] + Dihydromethanophenazine [cytosol]
   Genes: DBJPFP_11300 or DBJPFP_11295 or DBJPFP_11285 or DBJPFP_11305 or DBJPFP_11280 or DBJPFP_11290

52. pyruvate reversible transport via proton symport
   Pyruvate [extracellular] + H+ [extracellular] <-> Pyruvate [cytosol] + H+ [cytosol]

53. H2Ot5
   H2O [extracellular] <-> H2O [cytosol]

54. Tetrathionate transport in via proton symport
   H+ [extracellular] + Tetrathionate [extracellular] <-> H+ [cytosol] + Tetrathionate [cytosol]

55. acetate reversible transport via proton symport, EC 2.A.1.13.-
   Acetate [extracellular] + H+ [extracellular] <-> Acetate [cytosol] + H+ [cytosol]

56. ATP phosphohydrolase (ferric-ion-transporting), EC 3.6.3.30, 7.2.2.e
   H2O [cytosol] + ATP [cytosol] + fe3 [extracellular] -> ADP [cytosol] + Phosphate [cytosol] + H+ [cytosol] + fe3 [cytosol]

57. O2 transport via diffusion
   O2 [extracellular] -> O2 [cytosol]

58. Methanol diffusion
   Methanol [extracellular] <-> Methanol [cytosol]

59. CO2 transporter via diffusion
   CO2 [extracellular] <-> CO2 [cytosol]

60. ethanol transport via diffusion (extracellular to periplasm)
   Ethanol [cytosol] <-> Ethanol [extracellular]

61. TrnRxn_cpd03662
   n-Butanol [cytosol] <-> n-Butanol [extracellular]

62. acetaldehyde transport via diffusion (extracellular to periplasm)
   Acetaldehyde [cytosol] <-> Acetaldehyde [extracellular]

63. hydrogen transport via diffusion (extracellular to periplasm)
   H2 [cytosol] <-> H2 [extracellular]

64. D-lactate transport via proton symport (periplasm)
   H+ [extracellular] + D-Lactate [extracellular] <-> H+ [cytosol] + D-Lactate [cytosol]

65. (R)-Propane-1,2-diol transport via diffusion (extracellular to periplasm)
   (R)-1,2-Propanediol [cytosol] <-> (R)-1,2-Propanediol [extracellular]

66. h2s transport (periplasm)
   H2S [cytosol] <-> H2S [extracellular]

67. sulfite transport via diffusion (extracellular to periplasm)
   Sulfite [cytosol] <-> Sulfite [extracellular]

68. thiosulfate transport via diffusion (extracellular to periplasm)
   H2S2O3 [cytosol] <-> H2S2O3 [extracellular]

69. melibiose transport in via symport
   H+ [extracellular] + Melibiose [extracellular] -> H+ [cytosol] + Melibiose [cytosol]

70. Copper transport via ABC system
   H2O [cytosol] + ATP [cytosol] + Cu2+ [extracellular] -> ADP [cytosol] + Phosphate [cytosol] + Cu2+ [cytosol] + H+ [cytosol]
   Genes: DBJPFP_12735 or DBJPFP_13695 or DBJPFP_14420

71. Copper-transporting ATPase, EC 3.6.3.-, 3.6.3.4, 3.A.3.-.-
   H2O [cytosol] + ATP [cytosol] + Cu2+ [cytosol] -> ADP [cytosol] + Phosphate [cytosol] + Cu2+ [extracellular] + H+ [cytosol]
   Genes: DBJPFP_12735 or DBJPFP_13695 or DBJPFP_14420

72. iron (II) transport via ABC system
   H2O [cytosol] + ATP [cytosol] + Fe2+ [extracellular] -> ADP [cytosol] + Phosphate [cytosol] + H+ [cytosol] + Fe2+ [cytosol]
   Genes: DBJPFP_14710

73. iron (II) transport via diffusion (extracellular to periplasm)
   Fe2+ [cytosol] <-> Fe2+ [extracellular]
   Genes: DBJPFP_14710 or DBJPFP_14710

74. zinc transport via ABC system, EC 3.A.1.15.-, 7.2.2.s
   H2O [cytosol] + ATP [cytosol] + Zn2+ [extracellular] -> ADP [cytosol] + Phosphate [cytosol] + Zn2+ [cytosol] + H+ [cytosol]
   Genes: (DBJPFP_00060 or DBJPFP_06510) and DBJPFP_15910 and (DBJPFP_00055 or DBJPFP_06505)

75. ZN2t4
   Zn2+ [cytosol] + H+ [extracellular] + K+ [extracellular] <-> Zn2+ [extracellular] + H+ [cytosol] + K+ [cytosol]
   Genes: DBJPFP_07620

76. Zn2+:proton symport
   Zn2+ [extracellular] + H+ [extracellular] -> Zn2+ [cytosol] + H+ [cytosol]
   Genes: DBJPFP_02695 and DBJPFP_02695

77. cytochrome-bd oxidase (2 protons translocated)
   0.5 O2 [cytosol] + 4 H+ [cytosol] + cytochrome-bd-red [cytosol] -> H2O [cytosol] + 2 H+ [extracellular] + cytochrome-bd-ox [cytosol]
   Genes: (DBJPFP_03395 or DBJPFP_11950) and (DBJPFP_03390 or DBJPFP_11955)

78. cytochrome-bd reductase (ubiquinol: 2 protons)
   Ubiquinol-8 [cytosol] + cytochrome-bd-ox [cytosol] -> 2 H+ [extracellular] + Ubiquinone-8 [cytosol] + cytochrome-bd-red [cytosol]
   Genes: (DBJPFP_03395 or DBJPFP_11950) and (DBJPFP_03390 or DBJPFP_11955)

79. cytochrome-bd reductase (menaquinol: 2 protons)
   Menaquinol 8 [cytosol] + cytochrome-bd-ox [cytosol] -> 2 H+ [extracellular] + Menaquinone 8 [cytosol] + cytochrome-bd-red [cytosol]
   Genes: (DBJPFP_03395 or DBJPFP_11950) and (DBJPFP_03390 or DBJPFP_11955)

80. TRANS-RXN-213.ce
   Formate [cytosol] + Oxalate [extracellular] <-> Formate [extracellular] + Oxalate [cytosol]
   Genes: DBJPFP_00505

81. formate transport in via proton symport
   Formate [extracellular] + H+ [extracellular] <-> Formate [cytosol] + H+ [cytosol]